A KEGG organism pathway
Organism: Glaesserella parasuis ZJ0906 (Prokaryotes > Bacteria > other Gammaproteobacteria > Glaesserella)
The steps and any description are KEGG's general ones. This genome's genes are matched to them by orthology.

Reaction sequence 1 (genes listed for only part of it)
1) UDP-N-acetyl-alpha-D-glucosamine => UDP-3-O-(3-hydroxytetradecanoyl)-N-acetylglucosamine. (3R)-3-Hydroxytetradecanoyl-[acyl-carrier protein] + UDP-N-acetyl-alpha-D-glucosamine <=> Acyl-carrier protein + UDP-3-O-(3-hydroxytetradecanoyl)-N-acetylglucosamine (R04567, EC 2.3.1.129). Catalysed by UDP-N-acetylglucosamine acyltransferase: K756_00315.
2) UDP-3-O-(3-hydroxytetradecanoyl)-N-acetylglucosamine => UDP-3-O-(3-hydroxytetradecanoyl)-D-glucosamine. UDP-3-O-(3-hydroxytetradecanoyl)-N-acetylglucosamine + H2O <=> UDP-3-O-(3-hydroxytetradecanoyl)-D-glucosamine + Acetate (R04587, EC 3.5.1.108). Catalysed by UDP-3-O-[3-hydroxymyristoyl] N-acetylglucosamine deacetylase: lpxC (K756_06450).
3) UDP-3-O-(3-hydroxytetradecanoyl)-D-glucosamine => UDP-2,3-bis(3-hydroxytetradecanoyl)glucosamine. UDP-3-O-(3-hydroxytetradecanoyl)-D-glucosamine + (3R)-3-Hydroxytetradecanoyl-[acyl-carrier protein] <=> UDP-2,3-bis(3-hydroxytetradecanoyl)glucosamine + Acyl-carrier protein (R04550, EC 2.3.1.191). Catalysed by UDP-3-O-[3-hydroxymyristoyl] glucosamine N-acyltransferase: lpxD (K756_00325).
4) UDP-2,3-bis(3-hydroxytetradecanoyl)glucosamine => Lipid X. UDP-2,3-bis(3-hydroxytetradecanoyl)glucosamine + H2O <=> UMP + Lipid X (R04549, EC 3.6.1.54). Catalysed by UDP-2,3-diacylglucosamine hydrolase: K756_01630.
5) UDP-2,3-bis(3-hydroxytetradecanoyl)glucosamine + Lipid X => Lipid A disaccharide. UDP-2,3-bis(3-hydroxytetradecanoyl)glucosamine + Lipid X <=> UDP + Lipid A disaccharide (R04606, EC 2.4.1.182). Catalysed by lipid-A-disaccharide synthase: lpxB (K756_02165).
6) Lipid A disaccharide => 2,3,2'3'-Tetrakis(3-hydroxytetradecanoyl)-D-glucosaminyl-1,6-beta-D-glucosamine 1,4'-bisphosphate. Reaction R04657. No gene is listed for this step.
7) 2,3,2'3'-Tetrakis(3-hydroxytetradecanoyl)-D-glucosaminyl-1,6-beta-D-glucosamine 1,4'-bisphosphate => 3-Deoxy-D-manno-octulosonyl-lipid IV(A). 2,3,2'3'-Tetrakis(3-hydroxytetradecanoyl)-D-glucosaminyl-1,6-beta-D-glucosamine 1,4'-bisphosphate + CMP-3-deoxy-D-manno-octulosonate <=> 3-Deoxy-D-manno-octulosonyl-lipid IV(A) + CMP (R04658, EC 2.4.99.12). Catalysed by 3-deoxy-D-manno-octulosonic-acid transferase: K756_10245.
8) 3-Deoxy-D-manno-octulosonyl-lipid IV(A) => KDO2-lipid IVA. 3-Deoxy-D-manno-octulosonyl-lipid IV(A) + CMP-3-deoxy-D-manno-octulosonate <=> KDO2-lipid IVA + CMP (R05074, EC 2.4.99.13). Catalysed by 3-deoxy-D-manno-octulosonic-acid transferase: K756_10245.
9) KDO2-lipid IVA => Lauroyl-KDO2-lipid IV(A). Dodecanoyl-[acyl-carrier protein] + KDO2-lipid IVA <=> Lauroyl-KDO2-lipid IV(A) + Acyl-carrier protein (R05146, EC 2.3.1.241). Catalysed by Kdo2-lipid IVA lauroyltransferase/acyltransferase: K756_07565.
10) Lauroyl-KDO2-lipid IV(A) => KDO2-lipid A. Tetradecanoyl-[acp] + Lauroyl-KDO2-lipid IV(A) <=> KDO2-lipid A + Acyl-carrier protein (R05075, EC 2.3.1.243). Catalysed by lauroyl-Kdo2-lipid IVA myristoyltransferase: K756_11275.

Further reactions
3-Deoxy-D-manno-octulosonyl-lipid IV(A) => 4-O-Phospho-alpha-Kdo-(2->6)-lipid IVA. 3-Deoxy-D-manno-octulosonyl-lipid IV(A) + ATP <=> 4-O-Phospho-alpha-Kdo-(2->6)-lipid IVA + ADP (R09767, EC 2.7.1.166). Catalysed by 3-deoxy-D-manno-octulosonic acid kinase: K756_05480.
(9Z)-Hexadec-9-enoyl-KDO2-lipid IV(A) => Palmitoleoyl-myristoyl-KDO2-lipid A. Tetradecanoyl-[acp] + (9Z)-Hexadec-9-enoyl-KDO2-lipid IV(A) <=> Palmitoleoyl-myristoyl-KDO2-lipid A + Acyl-carrier protein (R12197, EC 2.3.1.243). Catalysed by lauroyl-Kdo2-lipid IVA myristoyltransferase: K756_11275.
Octadecanoyl-[acyl-carrier protein] + H. pylori KDO2-lipid IVA <=> Stearoyl-KDO2-lipid IVA + Acyl-carrier protein (R12193, EC 2.3.1.-). Catalysed by Kdo2-lipid IVA lauroyltransferase/acyltransferase: K756_07565.
3-Deoxy-D-manno-octulosonyl-lipid IV(A) + CMP-3-deoxy-D-manno-octulosonate <=> Di[3-deoxy-D-manno-octulosonyl]-lipid IV(A) + CMP (R06285, EC 2.4.99.13). Catalysed by 3-deoxy-D-manno-octulosonic-acid transferase: K756_10245.

Other genes on the map
K756_01680: lipopolysaccharide heptosyltransferase II [K02843; EC 2.4.99.24]

Name of this pathway: Lipopolysaccharide biosynthesis - Glaesserella parasuis ZJ0906
KEGG pathway hpaz00540
Class: Metabolism > Glycan biosynthesis and metabolism
